Urea cycle in Escherichia coli DEC1D
Subsystem of AGORA2 Escherichia coli DEC1D, a genome-scale metabolic model of Escherichia coli DEC1D, version 2.01. It holds 8 reactions and 16 genes.

1. N-acetylglutamate synthase (ACGS), EC 2.3.1.1
   Acetyl-CoA + L-glutamate -> N-acetyl-L-glutamate(2-) + CoA + H+  (cytosol)
   Genes: 868136.3.3734_1.peg

2. Acetylornithine deacetylase, reversible (ACODAr), EC 3.5.1.14, 3.5.1.16
   N(2)-acetyl-L-ornithine + H2O <-> Acetate + Ornithine  (cytosol)
   Genes: 868136.3.2585_10.peg or 868136.3.3552_14.peg

3. Glycine Amidinotransferase, Cytosolic (GLYAMDTRc), EC 2.1.4.1
   L-arginine + Glycine <-> guanidinoacetic acid + Ornithine  (cytosol)
   Genes: BC41_RS08865 or BC41_RS17715 or BC41_RS21540 or BC41_RS13460 or BC41_RS00780

4. ornithine carbamoyltransferase (OCBT), EC 2.1.3.3
   Carbamoyl phosphate + Ornithine <-> L-citrulline + H+ + phosphate  (cytosol)
   Genes: 868136.3.433_21.peg

5. Ornithine Decarboxylase (ORNDC), EC 4.1.1.17
   H+ + Ornithine -> CO2 + Putrescine  (cytosol)
   Genes: (BC41_RS18440 or BC41_RS06600 or WP_000839792.1) or (BC41_RS07155 or WP_001120722.1)

6. Spermidine Synthase (SPMS), EC 2.5.1.16
   S-Adenosylmethioninamine + Putrescine -> 5-Methylthioadenosine + H+ + Spermidine  (cytosol)
   Genes: BC41_RS20985

7. N-acetyl-g-glutamyl-phosphate reductase (AGPR), EC 1.2.1.38
   2-acetamido-5-oxopentanoate + NADP+ + phosphate <-> N-acetyl-L-gamma-glutamyl phosphate(3-) + H+ + NADPH  (cytosol)
   Genes: 868136.3.4860_5.peg

8. L-Glutamate 5-Semialdehyde Dehydratase (Spontaneous) (G5SADs)
   L-Glutamate 5-semialdehyde -> 1-Pyrroline-5-carboxylate + H2O + H+  (cytosol)

Genes: 868136.3.3734_1.peg, 868136.3.2585_10.peg, 868136.3.3552_14.peg, 868136.3.4860_5.peg, BC41_RS08865, BC41_RS17715, BC41_RS21540, BC41_RS13460, BC41_RS00780, 868136.3.433_21.peg, BC41_RS18440, BC41_RS06600, WP_000839792.1, BC41_RS07155, WP_001120722.1, BC41_RS20985